One subsystem of Lactobacillus salivarius strain KLW004 (Tjmoutinho/Lactobacillus), a genome-scale metabolic model of Ligilactobacillus salivarius: 10 reactions and 11 genes.
The model file names no subsystems; reactions are grouped by the subsystem or pathway that their identifiers have in BiGG, VMH, KEGG or MetaCyc, so a group may be only a fragment of its pathway.

1. sn-Glycero-3-phosphocholine glycerophosphohydrolase, EC 3.1.4.2, 3.1.4.46
   H2O + Glycerophosphocholine => H+ + Glycerol-3-phosphate + Choline  (cytosol)
   Genes: 1624__SBML_DOT]SBML_DOT__peg_._360 or 1624__SBML_DOT]SBML_DOT__peg_._601 or 1624__SBML_DOT]SBML_DOT__peg_._602 or 1624__SBML_DOT]SBML_DOT__peg_._676

2. sn-Glycerol-3-phosphate:NADP+ 2-oxidoreductase, EC 1.1.1.94
   NADP + Glycerol-3-phosphate <=> NADPH + H+ + Glycerone-phosphate  (cytosol)
   Genes: 1624__SBML_DOT]SBML_DOT__peg_._1732 or 1624__SBML_DOT]SBML_DOT__peg_._1732

3. sn-Glycerol-3-phosphate:NAD+ 2-oxidoreductase, EC 1.1.1.8, 1.1.1.94
   NAD + Glycerol-3-phosphate <=> NADH + H+ + Glycerone-phosphate  (cytosol)
   Genes: 1624__SBML_DOT]SBML_DOT__peg_._1732 or 1624__SBML_DOT]SBML_DOT__peg_._1732

4. Acyl-CoA:glycerone-phosphate O-acyltransferase, EC 2.3.1.42
   Glycerone-phosphate + Acyl-CoA <=> CoA + Acylglycerone phosphate  (cytosol)
   Genes: 1624__SBML_DOT]SBML_DOT__peg_._661 or 1624__SBML_DOT]SBML_DOT__peg_._669

5. sn-Glycerol-3-phosphate:(acceptor) 2-oxidoreductase, EC 1.1.5.3, 1.1.99.5
   FAD + H+ + Glycerol-3-phosphate <=> Glycerone-phosphate + FADH2  (cytosol)
   Genes: 1624__SBML_DOT]SBML_DOT__peg_._641

6. sn-Glycero-3-phosphoethanolamine glycerophosphohydrolase, EC 3.1.4.2, 3.1.4.46
   H2O + Glycerophosphoethanolamine <=> H+ + Glycerol-3-phosphate + Aminoethanol  (cytosol)
   Genes: 1624__SBML_DOT]SBML_DOT__peg_._360 or 1624__SBML_DOT]SBML_DOT__peg_._601 or 1624__SBML_DOT]SBML_DOT__peg_._602 or 1624__SBML_DOT]SBML_DOT__peg_._676

7. CTP:sn-glycerol-3-phosphate cytidylyltransferase, EC 2.7.7.39
   CTP + Glycerol-3-phosphate => PPi + CDPglycerol  (cytosol)

8. ethanolamine ammonia-lyase (acetaldehyde-forming), EC 4.3.1.7
   Aminoethanol <=> NH3 + Acetaldehyde  (cytosol)
   Genes: 1624__SBML_DOT]SBML_DOT__peg_._789

9. ATP:choline phosphotransferase, EC 2.7.1.32
   ATP + Choline <=> ADP + H+ + Phosphocholine  (cytosol)
   Genes: 1624__SBML_DOT]SBML_DOT__peg_._2284

10. CTP:ethanolamine-phosphate cytidylyltransferase, EC 2.7.7.14
   CTP + Phosphoethanolamine <=> PPi + CDPethanolamine  (cytosol)
   Genes: 1624__SBML_DOT]SBML_DOT__peg_._773

Genes: 1624__SBML_DOT]SBML_DOT__peg_._789, 1624__SBML_DOT]SBML_DOT__peg_._1732, 1624__SBML_DOT]SBML_DOT__peg_._360, 1624__SBML_DOT]SBML_DOT__peg_._601, 1624__SBML_DOT]SBML_DOT__peg_._602, 1624__SBML_DOT]SBML_DOT__peg_._676, 1624__SBML_DOT]SBML_DOT__peg_._773, 1624__SBML_DOT]SBML_DOT__peg_._2284, 1624__SBML_DOT]SBML_DOT__peg_._661, 1624__SBML_DOT]SBML_DOT__peg_._669, 1624__SBML_DOT]SBML_DOT__peg_._641

Subsystem: Glycerophospholipid metabolism